glycolysis III (from glucose) in an organism or community that the file does not name
Subsystem of BU (cumbof/muODE), a genome-scale metabolic model of an organism or community that the file does not name. It holds 77 reactions and 15 genes.

- D-Glucose + ATP => H+ + ADP + D-glucose-6-phosphate in the cytosol. ATP:D-glucose 6-phosphotransferase (EC 2.7.1.1, 2.7.1.2), encoded by CP102263_1_436. KEGG R00299; MetaNetX MNXR100612.
- D-glucose-6-phosphate <=> D-fructose-6-phosphate in the cytosol. D-glucose-6-phosphate aldose-ketose-isomerase (EC 5.3.1.9), encoded by CP102263_1_1572 or CP102263_1_3765. KEGG R00771; MetaNetX MNXR106678.
- ATP + D-fructose-6-phosphate => H+ + ADP + D-fructose-1,6-bisphosphate in the cytosol. ATP:D-fructose-6-phosphate 1-phosphotransferase (EC 2.7.1.11), encoded by CP102263_1_1115 or CP102263_1_3736. KEGG R00756; MetaNetX MNXR106666.
- D-fructose-1,6-bisphosphate <=> Glycerone-phosphate + Glyceraldehyde3-phosphate in the cytosol. D-fructose-1,6-bisphosphate D-glyceraldehyde-3-phosphate-lyase (glycerone-phosphate-forming) (EC 4.1.2.13), encoded by CP102263_1_2142. KEGG R01068; MetaNetX MNXR99459.
- Glyceraldehyde3-phosphate <=> Glycerone-phosphate in the cytosol. D-glyceraldehyde-3-phosphate aldose-ketose-isomerase (EC 5.3.1.1), encoded by CP102263_1_160. KEGG R01015; MetaNetX MNXR104918.
- Sedoheptulose 1,7-bisphosphate <=> Glycerone-phosphate + D-Erythrose4-phosphate in the cytosol. Sedoheptulose 1,7-bisphosphate D-glyceraldehyde-3-phosphate-lyase (EC 4.1.2.13), encoded by CP102263_1_2142. KEGG R01829; MetaNetX MNXR99461.
- D-fructose-1-phosphate <=> Glycerone-phosphate + D-Glyceraldehyde in the cytosol. D-Fructose 1-phosphate D-glyceraldehyde-3-phosphate-lyase (EC 4.1.2.13), encoded by CP102263_1_2142. KEGG R02568; MetaNetX MNXR99460.
- 1,6-di-O-phosphonato-beta-D-fructofuranose <=> Glycerone-phosphate + Glyceraldehyde3-phosphate in the cytosol. beta-D-fructose-1,6-bisphosphate D-glyceraldehyde-3-phosphate-lyase (glycerone-phosphate-forming) (EC 4.1.2.13), encoded by CP102263_1_2142.
- Phosphate + NAD + Glyceraldehyde3-phosphate <=> H+ + NADH + 1,3-Bisphospho-D-glycerate in the cytosol. D-Glyceraldehyde-3-phosphate:NAD+ oxidoreductase(phosphorylating) (EC 1.2.1.12), encoded by CP102263_1_1735. KEGG R01061; MetaNetX MNXR100040.
- ATP + 3-Phosphoglycerate <=> ADP + 1,3-Bisphospho-D-glycerate in the cytosol. ATP:3-phospho-D-glycerate 1-phosphotransferase (EC 2.7.2.3), encoded by CP102263_1_1991. KEGG R01512; MetaNetX MNXR102538.
- H+ + 1,3-Bisphospho-D-glycerate => DPG in the cytosol. 3-phospho-D-glycerate 1,2-phosphomutase (EC 5.4.2.11), encoded by CP102263_1_3184. KEGG R01662; MetaNetX MNXR107112.
- H2O + DPG => 2 H+ + Phosphate + 3-Phosphoglycerate in the cytosol. 2,3-bisphospho-D-glycerate 2-phosphohydrolase (EC 5.4.2.11), encoded by CP102263_1_3184.
- 2-Phospho-D-glycerate <=> 3-Phosphoglycerate in the cytosol. 2-Phospho-D-glycerate 2,3-phosphomutase (EC 5.4.2.12), encoded by CP102263_1_1387 or CP102263_1_3184 or CP102263_1_628. KEGG R01518; MetaNetX MNXR102547.
- CTP + D-fructose-6-phosphate => H+ + CDP + D-fructose-1,6-bisphosphate in the cytosol. CTP:D-fructose-6-phosphate 1-phosphotransferase (EC 2.7.1.11), encoded by CP102263_1_1115 or CP102263_1_3736. KEGG R00767; MetaNetX MNXR106674.
- H+ + Phosphoenolpyruvate + CDP => Pyruvate + CTP in the cytosol. CTP:pyruvate 2-O-phosphotransferase (EC 2.7.1.40), encoded by CP102263_1_765. KEGG R00572; MetaNetX MNXR103373.
- CTP + Sedoheptulose7-phosphate => H+ + CDP + Sedoheptulose 1,7-bisphosphate in the cytosol. CTP:Sedoheptulose 7-phosphate 1-phosphotransferase (EC 2.7.1.11), encoded by CP102263_1_1115 or CP102263_1_3736.
- CTP + D-Tagatose 6-phosphate => H+ + CDP + D-Tagatose 1,6-biphosphate in the cytosol. CTP:D-Tagatose 6-phosphate 1-phosphotransferase (EC 2.7.1.11), encoded by CP102263_1_1115 or CP102263_1_3736. KEGG R03237; MetaNetX MNXR108039.
- CTP + 6-O-phosphonato-beta-D-fructofuranose => H+ + CDP + 1,6-di-O-phosphonato-beta-D-fructofuranose in the cytosol. CTP:D-fructose-6-phosphate 1-phosphotransferase (EC 2.7.1.11), encoded by CP102263_1_1115 or CP102263_1_3736.
- UTP + D-fructose-6-phosphate => H+ + UDP + D-fructose-1,6-bisphosphate in the cytosol. UTP:D-fructose-6-phosphate 1-phosphotransferase (EC 2.7.1.11), encoded by CP102263_1_1115 or CP102263_1_3736. KEGG R00769; MetaNetX MNXR106676.
- ITP + D-fructose-6-phosphate => H+ + IDP + D-fructose-1,6-bisphosphate in the cytosol. ITP:D-fructose-6-phosphate 1-phosphotransferase (EC 2.7.1.11), encoded by CP102263_1_1115 or CP102263_1_3736. KEGG R00770; MetaNetX MNXR106677.
- H+ + Phosphoenolpyruvate + IDP => Pyruvate + ITP in the cytosol. ITP:pyruvate 2-O-phosphotransferase (EC 2.7.1.40), encoded by CP102263_1_765. KEGG R00724; MetaNetX MNXR103374.
- D-Glucose + ITP => H+ + D-glucose-6-phosphate + IDP in the cytosol. ITP:D-glucose 6-phosphotransferase (EC 2.7.1.1, 2.7.1.2), encoded by CP102263_1_436. KEGG R00725; MetaNetX MNXR105324.
- D-glucose-6-phosphate <=> beta-D-Glucose 6-phosphate in the cytosol. alpha-D-Glucose 6-phosphate ketol-isomerase (EC 5.3.1.9), encoded by CP102263_1_1572 or CP102263_1_3765.
- beta-D-Glucose 6-phosphate <=> D-fructose-6-phosphate in the cytosol. beta-D-Glucose 6-phosphate ketol-isomerase (EC 5.3.1.9), encoded by CP102263_1_1572 or CP102263_1_3765.
- D-Fructose + ITP => H+ + IDP + D-fructose-6-phosphate in the cytosol. ITP:D-fructose 6-phosphotransferase (EC 2.7.1.1, 2.7.1.2), encoded by CP102263_1_436. KEGG R00876; MetaNetX MNXR106729.
- ITP + D-Mannose => H+ + IDP + D-mannose-6-phosphate in the cytosol. ITP:D-mannose 6-phosphotransferase (EC 2.7.1.1, 2.7.1.2), encoded by CP102263_1_436. KEGG R01327; MetaNetX MNXR105328.
- ITP + Sedoheptulose7-phosphate => H+ + IDP + Sedoheptulose 1,7-bisphosphate in the cytosol. ITP:Sedoheptulose 7-phosphate 1-phosphotransferase (EC 2.7.1.11), encoded by CP102263_1_1115 or CP102263_1_3736.
- ITP + GLUM => H+ + IDP + D-Glucosamine phosphate in the cytosol. ITP:D-glucosamine 6-phosphotransferase (EC 2.7.1.1, 2.7.1.2), encoded by CP102263_1_436. KEGG R01964; MetaNetX MNXR105330.
- ITP + D-Hexose => IDP + D-Hexose 6-phosphate in the cytosol. ITP:D-hexose 6-phosphotransferase (EC 2.7.1.1, 2.7.1.2), encoded by CP102263_1_436. KEGG R02849; MetaNetX MNXR107774.
- ITP + Sorbitol => H+ + IDP + Sorbitol 6-phosphate in the cytosol. ITP:D-hexose 6-phosphotransferase (EC 2.7.1.1, 2.7.1.2), encoded by CP102263_1_436. KEGG R02867; MetaNetX MNXR107788.
- ITP + D-Tagatose 6-phosphate => H+ + IDP + D-Tagatose 1,6-biphosphate in the cytosol. ITP:D-Tagatose 6-phosphate 1-phosphotransferase (EC 2.7.1.11), encoded by CP102263_1_1115 or CP102263_1_3736. KEGG R03239; MetaNetX MNXR108041.
- ITP + ALPHA-D-GLUCOSE => H+ + IDP + 6-O-phosphonato-alpha-D-glucopyranose in the cytosol. ITP:D-glucose 6-phosphotransferase (EC 2.7.1.1, 2.7.1.2), encoded by CP102263_1_436.
- 6-O-phosphonato-alpha-D-glucopyranose <=> 6-O-phosphonato-beta-D-fructofuranose in the cytosol. alpha-D-Glucose 6-phosphate ketol-isomerase (EC 5.3.1.9), encoded by CP102263_1_1572 or CP102263_1_3765.
- UTP + 6-O-phosphonato-beta-D-fructofuranose => H+ + UDP + 1,6-di-O-phosphonato-beta-D-fructofuranose in the cytosol. UTP:D-fructose-6-phosphate 1-phosphotransferase (EC 2.7.1.11), encoded by CP102263_1_1115 or CP102263_1_3736.
- ITP + 6-O-phosphonato-beta-D-fructofuranose => H+ + IDP + 1,6-di-O-phosphonato-beta-D-fructofuranose in the cytosol. ITP:D-fructose-6-phosphate 1-phosphotransferase (EC 2.7.1.11), encoded by CP102263_1_1115 or CP102263_1_3736.
- ATP + 6-O-phosphonato-beta-D-fructofuranose => H+ + ADP + 1,6-di-O-phosphonato-beta-D-fructofuranose in the cytosol. ATP:D-fructose-6-phosphate 1-phosphotransferase (EC 2.7.1.11), encoded by CP102263_1_1115 or CP102263_1_3736.
- beta-D-Glucose + ITP => H+ + IDP + beta-D-Glucose 6-phosphate in the cytosol. ITP:D-glucose 6-phosphotransferase (EC 2.7.1.1, 2.7.1.2), encoded by CP102263_1_436.
- D-Fructose + ITP => H+ + IDP + 6-O-phosphonato-beta-D-fructofuranose in the cytosol. ITP:D-fructose 6-phosphotransferase (EC 2.7.1.1, 2.7.1.2), encoded by CP102263_1_436.
- ITP + ALPHA-D-MANNOSE => H+ + IDP + D-mannose-6-phosphate in the cytosol. ITP:D-mannose 6-phosphotransferase (EC 2.7.1.1, 2.7.1.2), encoded by CP102263_1_436.
- ITP + beta-D-Mannose => H+ + IDP + D-mannose-6-phosphate in the cytosol. ITP:D-mannose 6-phosphotransferase (EC 2.7.1.1, 2.7.1.2), encoded by CP102263_1_436.
- ITP + beta-D-Glucosamine => H+ + IDP + D-Glucosamine phosphate in the cytosol. ITP:D-glucosamine 6-phosphotransferase (EC 2.7.1.1, 2.7.1.2), encoded by CP102263_1_436.
- 2-Phospho-D-glycerate <=> H2O + Phosphoenolpyruvate in the cytosol. 2-phospho-D-glycerate hydro-lyase (phosphoenolpyruvate-forming) (EC 4.2.1.11), encoded by CP102263_1_2128 or CP102263_1_3385. KEGG R00658; MetaNetX MNXR97932.
- H+ + ADP + Phosphoenolpyruvate => Pyruvate + ATP in the cytosol. ATP:pyruvate 2-O-phosphotransferase (EC 2.7.1.40), encoded by CP102263_1_765. KEGG R00200; MetaNetX MNXR103371.
- H+ + Phosphoenolpyruvate + GDP => Pyruvate + GTP in the cytosol. GTP:pyruvate 2-O-phosphotransferase (EC 2.7.1.40), encoded by CP102263_1_765. KEGG R00430; MetaNetX MNXR100460.
- H+ + UDP + Phosphoenolpyruvate => Pyruvate + UTP in the cytosol. UTP:pyruvate 2-O-phosphotransferase (EC 2.7.1.40), encoded by CP102263_1_765. KEGG R00659; MetaNetX MNXR103372.
- UTP + Sedoheptulose7-phosphate => H+ + UDP + Sedoheptulose 1,7-bisphosphate in the cytosol. UTP:Sedoheptulose 7-phosphate 1-phosphotransferase (EC 2.7.1.11), encoded by CP102263_1_1115 or CP102263_1_3736.
- UTP + D-Tagatose 6-phosphate => H+ + UDP + D-Tagatose 1,6-biphosphate in the cytosol. UTP:D-Tagatose 6-phosphate 1-phosphotransferase (EC 2.7.1.11), encoded by CP102263_1_1115 or CP102263_1_3736. KEGG R03238; MetaNetX MNXR108040.
- H+ + Phosphoenolpyruvate + dADP => Pyruvate + dATP in the cytosol. dATP:pyruvate 2-O-phosphotransferase (EC 2.7.1.40), encoded by CP102263_1_765. KEGG R01138; MetaNetX MNXR97145.
- D-Glucose + dATP => H+ + D-glucose-6-phosphate + dADP in the cytosol. dATP:D-glucose 6-phosphotransferase (EC 2.7.1.1, 2.7.1.2), encoded by CP102263_1_436. KEGG R01139; MetaNetX MNXR105325.
- D-Fructose + dATP => H+ + D-fructose-6-phosphate + dADP in the cytosol. dATP:D-fructose 6-phosphotransferase (EC 2.7.1.1, 2.7.1.2), encoded by CP102263_1_436. KEGG R01140; MetaNetX MNXR106836.
- dATP + D-Mannose => H+ + D-mannose-6-phosphate + dADP in the cytosol. dATP:D-mannose 6-phosphotransferase (EC 2.7.1.1, 2.7.1.2), encoded by CP102263_1_436. KEGG R01330; MetaNetX MNXR105329.
- dATP + GLUM => H+ + D-Glucosamine phosphate + dADP in the cytosol. dATP:D-glucosamine 6-phosphotransferase (EC 2.7.1.1, 2.7.1.2), encoded by CP102263_1_436. KEGG R01965; MetaNetX MNXR105331.
- dATP + D-Hexose => dADP + D-Hexose 6-phosphate in the cytosol. dATP:D-hexose 6-phosphotransferase (EC 2.7.1.1, 2.7.1.2), encoded by CP102263_1_436. KEGG R02850; MetaNetX MNXR107775.
- dATP + Sorbitol => H+ + dADP + Sorbitol 6-phosphate in the cytosol. dATP:D-hexose 6-phosphotransferase (EC 2.7.1.1, 2.7.1.2), encoded by CP102263_1_436. KEGG R02868; MetaNetX MNXR107789.
- dATP + ALPHA-D-GLUCOSE => H+ + dADP + 6-O-phosphonato-alpha-D-glucopyranose in the cytosol. dATP:D-glucose 6-phosphotransferase (EC 2.7.1.1, 2.7.1.2), encoded by CP102263_1_436.
- beta-D-Glucose + dATP => H+ + dADP + beta-D-Glucose 6-phosphate in the cytosol. dATP:D-glucose 6-phosphotransferase (EC 2.7.1.1, 2.7.1.2), encoded by CP102263_1_436.
- D-Fructose + dATP => H+ + dADP + 6-O-phosphonato-beta-D-fructofuranose in the cytosol. dATP:D-fructose 6-phosphotransferase (EC 2.7.1.1, 2.7.1.2), encoded by CP102263_1_436.
- dATP + ALPHA-D-MANNOSE => H+ + D-mannose-6-phosphate + dADP in the cytosol. dATP:D-mannose 6-phosphotransferase (EC 2.7.1.1, 2.7.1.2), encoded by CP102263_1_436.
- dATP + beta-D-Mannose => H+ + D-mannose-6-phosphate + dADP in the cytosol. dATP:D-mannose 6-phosphotransferase (EC 2.7.1.1, 2.7.1.2), encoded by CP102263_1_436.
- dATP + beta-D-Glucosamine => H+ + D-Glucosamine phosphate + dADP in the cytosol. dATP:D-glucosamine 6-phosphotransferase (EC 2.7.1.1, 2.7.1.2), encoded by CP102263_1_436.
- H+ + Phosphoenolpyruvate + dGDP => Pyruvate + dGTP in the cytosol. dGTP:pyruvate 2-O-phosphotransferase (EC 2.7.1.40), encoded by CP102263_1_765. KEGG R01858; MetaNetX MNXR95613.
- H+ + Phosphoenolpyruvate + NDP => Pyruvate + NTP in the cytosol. NTP:pyruvate O2-phosphotransferase (EC 2.7.1.40), encoded by CP102263_1_765. KEGG R02320; MetaNetX MNXR107441.
- ATP + D-Fructose => H+ + ADP + D-fructose-6-phosphate in the cytosol. ATP:D-fructose 6-phosphotransferase (EC 2.7.1.1, 2.7.1.2), encoded by CP102263_1_436. KEGG R00760; MetaNetX MNXR106668.
- ATP + D-Mannose => H+ + ADP + D-mannose-6-phosphate in the cytosol. ATP:D-mannose 6-phosphotransferase (EC 2.7.1.1, 2.7.1.2), encoded by CP102263_1_436. KEGG R01326; MetaNetX MNXR95795.
- beta-D-Glucose + ATP => H+ + ADP + beta-D-Glucose 6-phosphate in the cytosol. ATP:beta-D-glucose 6-phosphotransferase (EC 2.7.1.1, 2.7.1.2), encoded by CP102263_1_436. KEGG R01600; MetaNetX MNXR107081.
- ATP + Sedoheptulose7-phosphate => H+ + ADP + Sedoheptulose 1,7-bisphosphate in the cytosol. ATP:Sedoheptulose 7-phosphate 1-phosphotransferase (EC 2.7.1.11), encoded by CP102263_1_1115 or CP102263_1_3736. KEGG R01843; MetaNetX MNXR102510.
- ATP + GLUM => H+ + ADP + D-Glucosamine phosphate in the cytosol. ATP:D-glucosamine 6-phosphotransferase (EC 2.7.1.1, 2.7.1.2), encoded by CP102263_1_436. KEGG R01961; MetaNetX MNXR100613.
- ATP + D-Hexose => ADP + D-Hexose 6-phosphate in the cytosol. ATP:D-hexose 6-phosphotransferase (EC 2.7.1.1, 2.7.1.2), encoded by CP102263_1_436. KEGG R02848; MetaNetX MNXR107773.
- ATP + Sorbitol => H+ + ADP + Sorbitol 6-phosphate in the cytosol. ATP:D-hexose 6-phosphotransferase (EC 2.7.1.1, 2.7.1.2), encoded by CP102263_1_436. KEGG R02865; MetaNetX MNXR107786.
- ATP + D-Tagatose 6-phosphate => H+ + ADP + D-Tagatose 1,6-biphosphate in the cytosol. ATP:D-tagatose-6-phosphate 1-phosphotransferase (EC 2.7.1.11), encoded by CP102263_1_1115 or CP102263_1_3736. KEGG R03236; MetaNetX MNXR102509.
- 3-Phospho-D-erythronate <=> H2O + Phosphoenol-4-deoxy-3-tetrulosonate in the cytosol. 3-Phospho-D-erythronate hydro-lyase (EC 4.2.1.11), encoded by CP102263_1_2128 or CP102263_1_3385. KEGG R04206; MetaNetX MNXR108733.
- ATP + D-Fructose => H+ + ADP + 6-O-phosphonato-beta-D-fructofuranose in the cytosol. ATP:D-fructose 6-phosphotransferase (EC 2.7.1.1, 2.7.1.2), encoded by CP102263_1_436.
- ATP + ALPHA-D-MANNOSE => H+ + ADP + D-mannose-6-phosphate in the cytosol. ATP:D-mannose 6-phosphotransferase (EC 2.7.1.1, 2.7.1.2), encoded by CP102263_1_436.
- ATP + beta-D-Mannose => H+ + ADP + D-mannose-6-phosphate in the cytosol. ATP:D-mannose 6-phosphotransferase (EC 2.7.1.1, 2.7.1.2), encoded by CP102263_1_436.
- ATP + ALPHA-D-GLUCOSE => H+ + ADP + 6-O-phosphonato-alpha-D-glucopyranose in the cytosol. ATP:alpha-D-glucose 6-phosphotransferase (EC 2.7.1.1, 2.7.1.2), encoded by CP102263_1_436.
- ATP + beta-D-Glucosamine => H+ + ADP + D-Glucosamine phosphate in the cytosol. ATP:D-glucosamine 6-phosphotransferase (EC 2.7.1.1, 2.7.1.2), encoded by CP102263_1_436.
- ATP + FRUCTOSE => H+ + ADP + 6-O-phosphonato-beta-D-fructofuranose in the cytosol. ATP:D-fructose 6-phosphotransferase (EC 2.7.1.1, 2.7.1.2), encoded by CP102263_1_436.